AGORA2 Escherichia coli O55 H7 str CB9615: NAD metabolism
Organism: Escherichia coli O55 H7 str CB9615
18 reactions and 16 genes.

- L-aspartate + H2O + O2 => Hydrogen peroxide + Ammonium + Oxaloacetate in the cytosol. L-aspartate oxidase (EC 1.4.3.16), encoded by G2583_RS16215.
- L-aspartate + Fumarate => H+ + Iminoaspartate + Succinate in the cytosol. L-aspartate oxidase (EC 1.4.3.16), no gene assigned.
- Dihydroxyacetone phosphate + Iminoaspartate => 2 H2O + phosphate + quinolinate(2-) in the cytosol. quinolinate synthase (EC 4.1.99.-), encoded by 701177.3.905.peg.
- 2 H+ + 5-Phospho-alpha-D-ribose 1-diphosphate + quinolinate(2-) => CO2 + Nicotinate D-ribonucleotide + Diphosphate in the cytosol. Nicotinate-Nucleotide Diphosphorylase (Carboxylating) (EC 2.4.2.19), encoded by 701177.3.113.peg.
- ATP + H+ + Nicotinate D-ribonucleotide => Deamino-NAD+ + Diphosphate in the cytosol. Nicotinate-Nucleotide Adenylyltransferase (EC 2.7.7.1, 2.7.7.18), encoded by 701177.3.802.peg.
- ATP + Deamino-NAD+ + Ammonium => AMP + H+ + NAD+ + Diphosphate in the cytosol. NAD synthase (nh3) (EC 6.3.1.5, 6.3.5.1), encoded by 701177.3.2188.peg.
- 5,6-Dimethylbenzimidazole + Nicotinate D-ribonucleotide => N1-(5-Phospho-alpha-D-ribosyl)-5,6-dimethylbenzimidazole + H+ + Nicotinate in the cytosol. Nicotinate-nucleotide dimethylbenzimidazole phosphoribosyltransferase (EC 2.4.2.21), encoded by G2583_RS12860.
- H+ + Nicotinate + 5-Phospho-alpha-D-ribose 1-diphosphate => Nicotinate D-ribonucleotide + Diphosphate in the cytosol. NAPRTase (EC 2.4.2.11), encoded by G2583_RS05945.
- H2O + Nicotinate D-ribonucleotide => Nicotinate D-ribonucleoside + phosphate in the cytosol. Nicotinate D-Ribonucleotide Phosphohydrolase (EC 3.1.3.-, 3.1.3.5), encoded by G2583_RS02985.
- H+ + Nicotinate + alpha-D-Ribose 1-phosphate <=> Nicotinate D-ribonucleoside + phosphate in the cytosol. nucleotide phosphatase (EC 2.4.2.1), encoded by G2583_RS27060.
- L-aspartate + O2 => Hydrogen peroxide + H+ + Iminoaspartate in the cytosol. L-aspartate oxidase (EC 1.4.3.16), encoded by 701177.3.3183.peg.
- ATP + NAD+ => ADP + H+ + NADP+ in the cytosol. NAD Kinase (EC 2.7.1.23), encoded by G2583_RS16420.
- dTTP + NAD+ => dTDP + H+ + NADP+ in the cytosol. NAD kinase (dTTP) (EC 2.7.1.23), encoded by G2583_RS16420.
- ATP + H+ + NMN => NAD+ + Diphosphate in the cytosol. nicotinamide-nucleotide adenylyltransferase (EC 2.7.7.1, 2.7.7.18), encoded by G2583_RS27090.
- ADP + H+ + NMN => ATP + N-Ribosylnicotinamide in the cytosol. NMN phosphatase (EC 3.1.3.2), encoded by G2583_RS27090.
- phosphate + N-Ribosylnicotinamide <=> H+ + Nicotinamide + alpha-D-Ribose 1-phosphate in the cytosol. Purine-Nucleoside Phosphorylase (EC 2.4.2.-, 2.4.2.1), encoded by G2583_RS27060.
- H2O + Nicotinamide => Nicotinate + Ammonium in the cytosol. nicotinamidase (EC 3.5.1.19), encoded by G2583_RS11345.
- NAD+ + NADPH <=> NADH + NADP+ in the cytosol. NAD(P) transhydrogenase (B-specific) (EC 1.6.1.1), encoded by G2583_RS24585 or G2583_RS10205 or G2583_RS10200.